A KEGG organism pathway
Organism: Campylobacter corcagiensis (Prokaryotes > Bacteria > Campylobacterota > Campylobacter)
The steps and any description are KEGG's general ones. This genome's genes are matched to them by orthology.

Reaction sequence 1:
(1) Pyruvate => (S)-2-Acetolactate. (S)-2-Acetolactate + CO2 <=> 2 Pyruvate (R00226, EC 2.2.1.6). Catalysed by acetolactate synthase I/II/III large subunit: ilvI (CCORG_0814); acetolactate synthase I/III small subunit: ilvH (CCORG_0815).
(2) (S)-2-Acetolactate <=> 3-Hydroxy-3-methyl-2-oxobutanoic acid (R05071, EC 1.1.1.86). Catalysed by ketol-acid reductoisomerase: ilvC (CCORG_1056).
(3) 3-Hydroxy-3-methyl-2-oxobutanoic acid => (R)-2,3-Dihydroxy-3-methylbutanoate. (R)-2,3-Dihydroxy-3-methylbutanoate + NADP+ <=> 3-Hydroxy-3-methyl-2-oxobutanoic acid + NADPH + H+ (R04440, EC 1.1.1.86). Catalysed by ketol-acid reductoisomerase: ilvC.
  Alternative to steps 2-3: (S)-2-Acetolactate => (R)-2,3-Dihydroxy-3-methylbutanoate. (R)-2,3-Dihydroxy-3-methylbutanoate + NADP+ <=> (S)-2-Acetolactate + NADPH + H+ (R04439, EC 1.1.1.86). Catalysed by ketol-acid reductoisomerase: ilvC.
(4) (R)-2,3-Dihydroxy-3-methylbutanoate => 3-Methyl-2-oxobutanoic acid. (R)-2,3-Dihydroxy-3-methylbutanoate <=> 3-Methyl-2-oxobutanoic acid + H2O (R04441, EC 4.2.1.9). Catalysed by dihydroxy-acid dehydratase: ilvD (CCORG_1679).
(5) 3-Methyl-2-oxobutanoic acid <=> L-Valine. L-Valine + 2-Oxoglutarate <=> 3-Methyl-2-oxobutanoic acid + L-Glutamate (R01214, EC 2.6.1.42). Catalysed by branched-chain amino acid aminotransferase: ilvE (CCORG_0140).
(6) New starting compound: 2-Oxobutanoate => (S)-2-Aceto-2-hydroxybutanoate. Pyruvate + 2-Oxobutanoate <=> (S)-2-Aceto-2-hydroxybutanoate + CO2 (R08648, EC 2.2.1.6). Catalysed by acetolactate synthase I/II/III large subunit: ilvI; acetolactate synthase I/III small subunit: ilvH.
(7) (S)-2-Aceto-2-hydroxybutanoate <=> (R)-3-Hydroxy-3-methyl-2-oxopentanoate (R05069, EC 1.1.1.86). Catalysed by ketol-acid reductoisomerase: ilvC.
(8) (R)-3-Hydroxy-3-methyl-2-oxopentanoate => (R)-2,3-Dihydroxy-3-methylpentanoate. (R)-2,3-Dihydroxy-3-methylpentanoate + NADP+ <=> (R)-3-Hydroxy-3-methyl-2-oxopentanoate + NADPH + H+ (R05068, EC 1.1.1.86). Catalysed by ketol-acid reductoisomerase: ilvC.
(9) (R)-2,3-Dihydroxy-3-methylpentanoate => (S)-3-Methyl-2-oxopentanoic acid. (R)-2,3-Dihydroxy-3-methylpentanoate <=> (S)-3-Methyl-2-oxopentanoic acid + H2O (R05070, EC 4.2.1.9). Catalysed by dihydroxy-acid dehydratase: ilvD.
(10) (S)-3-Methyl-2-oxopentanoic acid <=> L-Isoleucine. L-Isoleucine + 2-Oxoglutarate <=> (S)-3-Methyl-2-oxopentanoic acid + L-Glutamate (R02199, EC 2.6.1.42). Catalysed by branched-chain amino acid aminotransferase: ilvE.

Reaction sequence 2:
(1) Oxaloacetate + Acetyl-CoA => Citrate. Citrate + CoA <=> Acetyl-CoA + H2O + Oxaloacetate (R00351, EC 2.3.3.1). Catalysed by citrate synthase: gltA (CCORG_1555).
(2) Citrate => Isocitrate. Citrate <=> cis-Aconitate + H2O (R01325, EC 4.2.1.3). Catalysed by aconitate hydratase 2 / 2-methylisocitrate dehydratase: acnB (CCORG_0958). Then: Isocitrate <=> cis-Aconitate + H2O (R01900, EC 4.2.1.3). Catalysed by aconitate hydratase 2 / 2-methylisocitrate dehydratase: acnB. Alternatively: Citrate <=> Isocitrate (R01324, EC 4.2.1.3). Catalysed by aconitate hydratase 2 / 2-methylisocitrate dehydratase: acnB.
(3) Isocitrate => 2-Oxoglutarate. Isocitrate + NADP+ <=> Oxalosuccinate + NADPH + H+ (R01899, EC 1.1.1.42). Catalysed by isocitrate dehydrogenase: icd (CCORG_0761). Then: Oxalosuccinate <=> 2-Oxoglutarate + CO2 (R00268, EC 1.1.1.42). Catalysed by isocitrate dehydrogenase: icd. Alternatively: Isocitrate + NADP+ <=> 2-Oxoglutarate + CO2 + NADPH + H+ (R00267, EC 1.1.1.42). Catalysed by isocitrate dehydrogenase: icd.

Reaction sequence 3:
(1) L-Glutamate => N-Acetyl-L-glutamate. Acetyl-CoA + L-Glutamate <=> CoA + N-Acetyl-L-glutamate (R00259, EC 2.3.1.1). Catalysed by amino-acid N-acetyltransferase: CCORG_0587; glutamate N-acetyltransferase / amino-acid N-acetyltransferase: argJ (CCORG_1127).
(2) N-Acetyl-L-glutamate => N-Acetyl-L-glutamate 5-phosphate. ATP + N-Acetyl-L-glutamate <=> ADP + N-Acetyl-L-glutamate 5-phosphate (R02649, EC 2.7.2.8). Catalysed by acetylglutamate kinase: argB (CCORG_1015).
(3) N-Acetyl-L-glutamate 5-phosphate => N-Acetyl-L-glutamate 5-semialdehyde. N-Acetyl-L-glutamate 5-semialdehyde + Orthophosphate + NADP+ <=> N-Acetyl-L-glutamate 5-phosphate + NADPH + H+ (R03443, EC 1.2.1.38). Catalysed by N-acetyl-gamma-glutamyl-phosphate reductase: argC (CCORG_0182).
(4) N-Acetyl-L-glutamate 5-semialdehyde => N-Acetylornithine. N-Acetylornithine + 2-Oxoglutarate <=> N-Acetyl-L-glutamate 5-semialdehyde + L-Glutamate (R02283, EC 2.6.1.11). Catalysed by acetylornithine/N-succinyldiaminopimelate aminotransferase: argD (CCORG_0975).
(5) N-Acetylornithine => L-Ornithine. N-Acetylornithine + L-Glutamate <=> L-Ornithine + N-Acetyl-L-glutamate (R02282, EC 2.3.1.35). Catalysed by glutamate N-acetyltransferase / amino-acid N-acetyltransferase: argJ.

Reaction sequence 4:
(1) 3-Methyl-2-oxobutanoic acid + Acetyl-CoA => alpha-Isopropylmalate. alpha-Isopropylmalate + CoA <=> Acetyl-CoA + 3-Methyl-2-oxobutanoic acid + H2O (R01213, EC 2.3.3.13). Catalysed by 2-isopropylmalate synthase: leuA (CCORG_0307), CCORG_0616.
(2) alpha-Isopropylmalate => (2R,3S)-3-Isopropylmalate. alpha-Isopropylmalate <=> 2-Isopropylmaleate + H2O (R03968, EC 4.2.1.33). Catalysed by 3-isopropylmalate/(R)-2-methylmalate dehydratase large subunit: leuC (CCORG_0170); 3-isopropylmalate/(R)-2-methylmalate dehydratase small subunit: leuD (CCORG_0990). Then: (2R,3S)-3-Isopropylmalate <=> 2-Isopropylmaleate + H2O (R04001, EC 4.2.1.33). Catalysed by 3-isopropylmalate/(R)-2-methylmalate dehydratase large subunit: leuC; 3-isopropylmalate/(R)-2-methylmalate dehydratase small subunit: leuD.
(3) (2R,3S)-3-Isopropylmalate => 4-Methyl-2-oxopentanoate. (2R,3S)-3-Isopropylmalate + NAD+ <=> (2S)-2-Isopropyl-3-oxosuccinate + NADH + H+ (R04426, EC 1.1.1.85). Catalysed by 3-isopropylmalate dehydrogenase: leuB (CCORG_0989). Then: 4-Methyl-2-oxopentanoate + CO2 <=> (2S)-2-Isopropyl-3-oxosuccinate (R01652). Non-enzymatic.

Reaction sequence 5 (genes listed for only part of it):
(1) Pyruvate => (R)-2-Methylmalate. Reaction R07399. No gene is listed for this step.
(2) (R)-2-Methylmalate => 2-Methylmaleate. (R)-2-Methylmalate <=> 2-Methylmaleate + H2O (R03896, EC 4.2.1.35). Catalysed by 3-isopropylmalate/(R)-2-methylmalate dehydratase large subunit: leuC; 3-isopropylmalate/(R)-2-methylmalate dehydratase small subunit: leuD.
(3) 2-Methylmaleate => D-erythro-3-Methylmalate. 2-Methylmaleate + H2O <=> D-erythro-3-Methylmalate (R03898, EC 4.2.1.35). Catalysed by 3-isopropylmalate/(R)-2-methylmalate dehydratase large subunit: leuC; 3-isopropylmalate/(R)-2-methylmalate dehydratase small subunit: leuD.
(4) D-erythro-3-Methylmalate => 2-Oxobutanoate. 2-Oxobutanoate + CO2 + NADH + H+ <=> D-erythro-3-Methylmalate + NAD+ (R00994, EC 1.1.1.85). Catalysed by 3-isopropylmalate dehydrogenase: leuB.

Further reactions:
  L-Aspartate => 4-Phospho-L-aspartate. ATP + L-Aspartate <=> ADP + 4-Phospho-L-aspartate (R00480, EC 2.7.2.4). Catalysed by aspartate kinase: lysC (CCORG_1040).
  4-Phospho-L-aspartate => L-Aspartate 4-semialdehyde. L-Aspartate 4-semialdehyde + Orthophosphate + NADP+ <=> 4-Phospho-L-aspartate + NADPH + H+ (R02291, EC 1.2.1.11). Catalysed by aspartate-semialdehyde dehydrogenase: asd (CCORG_1385).
  Links 2-Oxoglutarate + L-Phenylalanine and L-Glutamate + Phenylpyruvate. L-Phenylalanine + 2-Oxoglutarate <=> Phenylpyruvate + L-Glutamate (R00694, EC 2.6.1.1). Catalysed by aspartate aminotransferase: aspB (CCORG_0849).
  Links 2-Oxoglutarate + L-Tyrosine and L-Glutamate + 3-(4-Hydroxyphenyl)pyruvate. L-Tyrosine + 2-Oxoglutarate <=> 3-(4-Hydroxyphenyl)pyruvate + L-Glutamate (R00734, EC 2.6.1.1). Catalysed by aspartate aminotransferase: aspB.
  2-Oxoglutarate => Succinyl-CoA. 2 Reduced ferredoxin + Succinyl-CoA + CO2 + 2 H+ <=> 2 Oxidized ferredoxin + 2-Oxoglutarate + CoA (R01197, EC 1.2.7.11, 1.2.7.3). Catalysed by 2-oxoglutarate/2-oxoacid ferredoxin oxidoreductase subunit alpha: oorA (CCORG_0764); 2-oxoglutarate/2-oxoacid ferredoxin oxidoreductase subunit beta: oorB (CCORG_0765); 2-oxoglutarate ferredoxin oxidoreductase subunit delta: oorD (CCORG_0763); 2-oxoglutarate ferredoxin oxidoreductase subunit gamma: oorC (CCORG_0766).
  Pyruvate => Acetyl-CoA. 2 Reduced ferredoxin + Acetyl-CoA + CO2 + 2 H+ <=> 2 Oxidized ferredoxin + Pyruvate + CoA (R01196, EC 1.2.7.1, 1.2.7.11). Catalysed by 2-oxoglutarate/2-oxoacid ferredoxin oxidoreductase subunit alpha: oorA; 2-oxoglutarate/2-oxoacid ferredoxin oxidoreductase subunit beta: oorB; pyruvate-ferredoxin/flavodoxin oxidoreductase: por (CCORG_1435).
  Pyruvate => Acetyl-CoA. Pyruvate + CoA + Oxidized flavodoxin <=> Acetyl-CoA + CO2 + Reduced flavodoxin (R10866, EC 1.2.8.1). Catalysed by pyruvate-ferredoxin/flavodoxin oxidoreductase: por.
  2-Oxobutanoate <=> (S)-2-Aminobutanoate. (S)-2-Aminobutanoate + 2-Oxoglutarate <=> 2-Oxobutanoate + L-Glutamate (R10991, EC 2.6.1.42). Catalysed by branched-chain amino acid aminotransferase: ilvE.
  Oxaloacetate <=> L-Aspartate. L-Aspartate + 2-Oxoglutarate <=> Oxaloacetate + L-Glutamate (R00355, EC 2.6.1.1). Catalysed by aspartate aminotransferase: aspB.
  alpha-Isopropylmalate => (2R,3S)-3-Isopropylmalate. (2R,3S)-3-Isopropylmalate <=> alpha-Isopropylmalate (R10170, EC 4.2.1.33). Catalysed by 3-isopropylmalate/(R)-2-methylmalate dehydratase large subunit: leuC; 3-isopropylmalate/(R)-2-methylmalate dehydratase small subunit: leuD.
  (2R,3S)-3-Isopropylmalate => 4-Methyl-2-oxopentanoate. (2R,3S)-3-Isopropylmalate + NAD+ <=> 4-Methyl-2-oxopentanoate + CO2 + NADH + H+ (R10052, EC 1.1.1.85). Catalysed by 3-isopropylmalate dehydrogenase: leuB.
  4-Methyl-2-oxopentanoate <=> L-Leucine. L-Leucine + 2-Oxoglutarate <=> 4-Methyl-2-oxopentanoate + L-Glutamate (R01090, EC 2.6.1.42). Catalysed by branched-chain amino acid aminotransferase: ilvE.
  2-(2'-Methylthio)ethylmalic acid <=> 3-(2'-Methylthio)ethylmalic acid (R08620, EC 4.2.1.170). Catalysed by 3-isopropylmalate/(R)-2-methylmalate dehydratase large subunit: leuC.
  Links 2-Oxo-5-methylthiopentanoic acid and Homomethionine. 2-Oxo-5-methylthiopentanoic acid + L-Amino acid <=> Homomethionine + 2-Oxo acid (R08622, EC 2.6.1.-). Catalysed by branched-chain amino acid aminotransferase: ilvE.
  2-(3'-Methylthio)propylmalic acid <=> 3-(3'-Methylthio)propylmalic acid (R08624, EC 4.2.1.170). Catalysed by 3-isopropylmalate/(R)-2-methylmalate dehydratase large subunit: leuC.
  Links 2-Oxo-6-methylthiohexanoic acid and Dihomomethionine. 2-Oxo-6-methylthiohexanoic acid + L-Amino acid <=> Dihomomethionine + 2-Oxo acid (R08626, EC 2.6.1.-). Catalysed by branched-chain amino acid aminotransferase: ilvE.
  2-(4'-Methylthio)butylmalic acid <=> 3-(4'-Methylthio)butylmalic acid (R08628, EC 4.2.1.170). Catalysed by 3-isopropylmalate/(R)-2-methylmalate dehydratase large subunit: leuC.
  2-(5'-Methylthio)pentylmalic acid <=> 3-(5'-Methylthio)pentylmalic acid (R08634, EC 4.2.1.170). Catalysed by 3-isopropylmalate/(R)-2-methylmalate dehydratase large subunit: leuC.
  2-(6'-Methylthio)hexylmalic acid <=> 3-(6'-Methylthio)hexylmalic acid (R08641, EC 4.2.1.170). Catalysed by 3-isopropylmalate/(R)-2-methylmalate dehydratase large subunit: leuC.
  2-(7'-Methylthio)heptylmalic acid <=> 3-(7'-Methylthio)heptylmalic acid (R08645, EC 4.2.1.170). Catalysed by 3-isopropylmalate/(R)-2-methylmalate dehydratase large subunit: leuC.

This pathway is 2-Oxocarboxylic acid metabolism - Campylobacter corcagiensis.
KEGG pathway ccor01210
Class: Pathway map

2-Oxocarboxylic acids, also called 2-oxo acids and alpha-keto acids, are the most elementary set of metabolites that includes pyruvate (2-oxopropanoate), 2-oxobutanoate, oxaloacetate (2-oxosuccinate) and 2-oxoglutarate. This diagram illustrates the architecture of chain extension and modification reaction modules for 2-oxocarboxylic acids. The chain extension module RM001 is a tricarboxylic pathway where acetyl-CoA derived carbon is used to extend the chain length by one. The chain modification modules RM002 (including RM032) and RM033, together with a reductive amination step (RC00006 or RC00036), generate basic and branched-chain amino acids, respectively. The modification module RM030 is used in the biosynthesis of glucosinolates, a class of plant secondary metabolites, for conversion to oxime followed by addition of thio-glucose moiety. Furthermore, the chain extension from 2-oxoadipate to 2-oxosuberate is followed by coenzyme B biosynthesis in methonogenic archaea.

Modules complete in this genome:
  Valine/isoleucine biosynthesis, pyruvate => valine / 2-oxobutanoate => isoleucine (M00019)
  Ornithine biosynthesis, glutamate => ornithine (M00028)
  Citrate cycle, first carbon oxidation, oxaloacetate => 2-oxoglutarate (M00010)
  Leucine biosynthesis, 2-oxoisovalerate => 2-oxoisocaproate (M00432)
  Pyruvate oxidation, pyruvate => acetyl-CoA (M00307)

Related pathways:
  Citrate cycle (TCA cycle); Arginine biosynthesis; Alanine, aspartate and glutamate metabolism; Glycine, serine and threonine metabolism; Cysteine and methionine metabolism; Valine, leucine and isoleucine biosynthesis; Lysine biosynthesis; Lysine degradation; Pyruvate metabolism; Propanoate metabolism; Methane metabolism
